Listeria monocytogenes EGD-e SEED model (ModelSEED/ProjectNotebooks): L-rhamnose utilization
Organism: Listeria monocytogenes EGD
3 reactions and 3 genes.

- L-Rhamnose ⇌ L-Rhamnulose in the cytosol. L-Rhamnose ketol-isomerase (EC 5.3.1.14), encoded by peg.2837.
- ATP + L-Rhamnulose ⇌ ADP + L-Rhamnulose 1-phosphate in the cytosol. ATP:L-rhamnulose 1-phosphotransferase (EC 2.7.1.5), encoded by peg.2838.
- L-Rhamnulose 1-phosphate ⇌ Glycerone-phosphate + L-Lactaldehyde in the cytosol. L-Rhamnulose-1-phosphate lactaldehyde-lyase (EC 4.1.2.19), encoded by peg.2836.

Genes: peg.2838, peg.2837, peg.2836